NAD Metabolism in an organism or community that the file does not name
Subsystem of universe_cyanobacteria (cdanielmachado/carveme), a genome-scale metabolic model of an organism or community that the file does not name. It holds 7 reactions.
The model file names no subsystems; reactions are grouped by the subsystem or pathway that their identifiers have in BiGG, VMH, KEGG or MetaCyc, so a group may be only a fragment of its pathway.

reaction | equation | compartment | EC | gene rule | PMID
Deamino-NAD+ nucleotidohydrolase | Deamino-NAD+ + H2O => AMP + 2 H+ + Nicotinate D-ribonucleotide | cytosol | 3.6.1.22, 3.6.1.9 | - | -
5'-nucleotidase | H2O + Nicotinate D-ribonucleotide => Nicotinate D-ribonucleoside + Phosphate | cytosol | 3.1.3.-, 3.1.3.5 | - | -
Nicotinate-mononucleotide adenylyltransferase | ATP + Deamino-NAD+ + L-Glutamine + H2O => AMP + L-Glutamate + H+ + NAD+ + Diphosphate | cytosol | 6.3.5.1 | - | -
Nicotinamide ribonucleotide phosphohydrolase | H2O + NMN => Phosphate + N Ribosylnicotinamide | cytosol | 3.1.3.-, 3.1.3.5 | - | -
Purine nucleoside phosphorylase | Phosphate + N Ribosylnicotinamide <=> H+ + Nicotinamide + Alpha-D-Ribose 1-phosphate | cytosol | 2.4.2, 2.4.2.1 | - | -
NMN synthetase | H+ + Nicotinamide + 5-Phospho-alpha-D-ribose 1-diphosphate => NMN + Diphosphate | cytosol | 2.4.2.12 | - | -
Nucleotide phosphatase | H+ + Nicotinate + Alpha-D-Ribose 1-phosphate => Nicotinate D-ribonucleoside + Phosphate | cytosol | 2.4.2.1 | - | -